Triacylglycerol Degradation TG(22:1(13Z)/22:0/20:1(13Z)) (SMP0014183, PW015047)

Organism: Arabidopsis thaliana
Category: Metabolite Pathway / Metabolic

Description
In higher plants, the primary seed storage reserve is triacylglycerol rather than carbohydrates. Thus, triacylglycerol degradation is an important pathway from which plants obtain energy for growth. First, triacylglycerol lipase, an enzyme localized to the oil body (storage vacuole) membrane, catalyzes the conversion of a triglyceride into a 1,2-diglyceride. Second, the predicted enzyme diglyceride lipase (coloured orange in the image) is theorized to catalyze the conversion of a 1,2-diglyceride iinto a 2-acylglycerol. Third, a 2-acylglycerol is spontaneously converted into a 1-monoglyceride. Fourth, acylhydrolase catalyzes the conversion of a 1-monoglyceride into glycerol. Fifth, glycerol kinase catalyzes the conversion of glycerol into glycerol 3-phosphate. Sixth, glycerol-3-phosphate dehydrogenase (coloured dark green in the image), localized to the mitochondrial inner membrane, catalyzes the conversion of glycerol 3-phosphate into glycerone phosphate.

Reactions and transport
1. Water + TG(22:1(13Z)/22:0/20:1(13Z)) => Hydrogen Ion + Paullinic acid + DG(22:1(13Z)/22:0/0:0); enzyme: triacylglycerol lipase (SDP1); EC 3.1.1.3
2. Water + DG(22:1(13Z)/22:0/0:0) => MG(0:0/22:0/0:0) + Hydrogen Ion + Erucic acid; enzyme: diglyceride lipase (?); EC 3.1.1.34/3.1.1.79
3. MG(0:0/22:0/0:0) => MG(22:0/0:0/0:0); spontaneous
4. Water + MG(22:0/0:0/0:0) => Glycerol + Hydrogen Ion + Behenic acid; enzyme: acylhydrolase (DSEL); EC 3.1.1.23
5. Glycerol + Adenosine triphosphate <=> Adenosine diphosphate + Hydrogen Ion + Glycerol 3-phosphate; enzyme: glycerol kinase (NHO1); EC 2.7.1.30
6. Transport: Glycerol 3-phosphate [Cytosol] => Glycerol 3-phosphate [Mitochondrial Inner Membrane]; transporter: glycerol 3-phosphate transporter (?)
7. Glycerol 3-phosphate + an electron-transfer quinone => Glycerone phosphate + electron-transfer quinol; enzyme: glycerol-3-phosphate dehydrogenase (SDP6); EC 1.1.5.3

Linked pathways
diacylglycerol and triacylglycerol biosynthesis via TG(22:1(13Z)/22:0/20:1(13Z))

Proteins
glycerol kinase (NHO1, Q9M8L4); acylhydrolase (DSEL, O49523); glycerol 3-phosphate transporter (?, Z0Z000); glycerol-3-phosphate dehydrogenase (SDP6, Q9SS48); diglyceride lipase (?, Z0Z000); triacylglycerol lipase (SDP1, Q9LZA6)

Metabolites
Adenosine diphosphate; Adenosine triphosphate; Behenic acid; DG(22:1(13Z)/22:0/0:0); Erucic acid; Glycerol; Glycerol 3-phosphate; Glycerone phosphate; Hydrogen Ion; MG(0:0/22:0/0:0); MG(22:0/0:0/0:0); Paullinic acid; TG(22:1(13Z)/22:0/20:1(13Z)); Water; an electron-transfer quinone; electron-transfer quinol

References
PMID 22303259, PMID 21477884, PMID 14756771, PMID 12586344, PMID 11130712, PMID 27862469, PMID 11130713